Organism: Bos taurus
Category: Metabolite Pathway / Metabolic
Propagated by homology from SMP0034578

Reactions among these elements
1. Dihydroxyacetone phosphate + NADH => Glycerol 3-phosphate + NAD; catalyst: Glycerol-3-phosphate dehydrogenase [NAD(+)], cytoplasmic (GPD1)
2. Eicosadienoyl-CoA + Glycerol 3-phosphate => Coenzyme A + LysoPA(20:2(11Z,14Z)/0:0); catalyst: Glycerol-3-phosphate acyltransferase (GNPAT)
3. LysoPA(20:2(11Z,14Z)/0:0) + Stearoyl-CoA => Coenzyme A + PA(20:2(11Z,14Z)/18:0); catalyst: 1-Acyl-sn-glycerol-3-phosphate acyltransferase
4. PA(20:2(11Z,14Z)/18:0) + Water => DG(20:2(11Z,14Z)/18:0/0:0) + Phosphate; catalyst: Phosphatidate phosphatase
5. DG(20:2(11Z,14Z)/18:0/0:0) + Clupanodonoyl-CoA => TG(20:2(11Z,14Z)/18:0/22:5(7Z,10Z,13Z,16Z,19Z)) + Coenzyme A; catalyst: Diacylglycerol O-acyltransferase

Proteins
Glycerol-3-phosphate dehydrogenase [NAD(+)], cytoplasmic (GPD1, Q5EA88)

Metabolites
Clupanodonoyl-CoA; Coenzyme A; DG(20:2(11Z,14Z)/18:0/0:0); Dihydroxyacetone phosphate; Eicosadienoyl-CoA; Glycerol 3-phosphate; Hydrogen Ion; LysoPA(20:2(11Z,14Z)/0:0); NAD; NADH; PA(20:2(11Z,14Z)/18:0); Phosphate; Stearoyl-CoA; TG(20:2(11Z,14Z)/18:0/22:5(7Z,10Z,13Z,16Z,19Z)); Water

Description
A triglyceride (TG, triacylglycerol, TAG, or triacylglyceride) is an ester derived from glycerol and three fatty acids. Triglycerides are the main constituents of body fat in humans and other animals, as well as vegetable fat. They are also present in the blood to enable the bidirectional transference of adipose fat and blood glucose from the liver, and are a major component of human skin oils. (Wikipedia) De novo biosynthesis of triglycerides is also known as the phosphatidic acid pathway, and it is mainly associated with the liver and adipose tissue. All membrane-localized enzymes are coloured dark green in the image. First, dihydroxyacetone phosphate (or glycerone phosphate) from glycolysis is used by the cytosolic enzyme glycerol-3-phosphate dehydrogenase [NAD(+)] to synthesize sn-glycerol 3-phosphate. Second, the mitochondrial outer membrane enzyme glycerol-3-phosphate acyltransferase esterifies an acyl-group to the sn-1 position of sn-glycerol 3-phosphate to form 1-acyl-sn-glycerol 3-phosphate (lysophosphatidic acid or LPA). The next three steps are localized to the endoplasmic reticulum membrane. The enzyme 1-acyl-sn-glycerol-3-phosphate acyltransferase converts LPA into phosphatidic acid (1,2-diacyl-sn-glycerol 3-phosphate) by esterifying an acyl-group to the sn-2 position of the glycerol backbone. Next, magnesium-dependent phosphatidate phosphatase catalyzes the conversion of phosphatidic acid into diacylglycerol. Last, the enzyme diacylglycerol O-acyltransferase synthesizes triacylglycerol from diacylglycerol and a fatty acyl-CoA.

References
PMID 16305752, PMID 16276094, PMID 11860120, PMID 19393038, PMID 11827942, PMID 12077321

Pathway: De Novo Triacylglycerol Biosynthesis TG(20:2(11Z,14Z)/18:0/22:5(7Z,10Z,13Z,16Z,19Z)) (SMP0160228, PW161897)